beta-Lactam resistance - Bacillus cereus E33L
KEGG pathway bcz01501
Organism: Bacillus cereus E33L (Prokaryotes > Bacteria > Bacilli > Bacillus)
The steps and any description are KEGG's general ones. This genome's genes are matched to them by orthology.
Class: Human Diseases > Drug resistance: antimicrobial

The beta-lactam antibiotics are the most widely used group of antibiotics, which exert their effect by interfering with the structural crosslinking of peptidoglycans in bacterial cell walls. Over the past decades, a rapid increase in the number of beta-lactam-resistant clinical isolates is observed. Bacterial resistance to beta-lactam antibiotics can be achieved by any of the following strategies: producing inactivating enzymes called beta-lactamases, altering the beta-lactam targets of penicillin-binding proteins (PBPs), reducing transport of beta-lactams into the periplasmic space via changes in porins, and using the mechanisms for exclusion of beta-lactams by way of efflux pumps. Resistance may result from intrinsic properties of organisms, through gene mutations, and through plasmid- and transposon-specified genes.

## Interactions and regulation (reference wiring, genes placed by orthology)
bla inhibits beta-Lactam antibiotics.
beta-Lactam antibiotics inhibits pbp1A/BCE33L1431 [mrcA], pbpF/pbp2A and BCE33L1771 [abcA].
beta-Lactam antibiotics indirectly activates oppA group (oppA, conserved hypothetical protein, oppB, oppC, oppD, oppF, BCE33L1683 [oppA]).
beta-Lactam antibiotics activates blaR1.
blaR1 inhibits blaI.
blaI represses expression of bla.

## Genes
oppA (BCE33L0180): oligopeptide ABC transporter, oligopeptide-binding protein [K15580]
oppA (BCE33L0185): bacterial extracellular solute-binding protein, family 5 (SBP_bac_5) [K15580]
oppA (BCE33L1077): oligopeptide ABC transporter, oligopeptide-binding protein [K15580]
oppA (BCE33L1651): oligopeptide ABC transporter, substrate-binding protein [K15580]
BCE33L1683: oligopeptide ABC transporter, oligopeptide-binding protein, oppA-like [K15580]
oppA (BCE33L1846): oligopeptide ABC transporter, substrate-binding protein [K15580]
oppA (BCE33L2576): oligopeptide ABC transporter, substrate-binding protein [K15580]
conserved hypothetical protein (BCE33L3291): possible methyltransferase [K15580]
oppA (BCE33L3292): ABC transporter, substrate-binding protein [K15580]
oppA (BCE33L3293): possible ABC transporter, substrate-binding protein [K15580]
oppB (BCE33L1078): oligopeptide ABC transporter, permease [K15581]
oppC (BCE33L1079): oligopeptide ABC transporter, permease [K15582]
oppD (BCE33L1080): oligopeptide ABC transporter, ATP-binding protein [K15583]
oppF (BCE33L1081): oligopeptide ABC transporter, ATP-binding protein [K10823]
blaR1 (BCE33L0994): beta-lactamase regulatory protein 1; methicillin resistance protein [K02172]
blaR1 (BCE33L2408): beta-lactamase regulatory protein 1; methicillin resistance protein [K02172]
blaI (BCE33L0993): beta-lactamase (penicillinase) repressor [K02171]
blaI (BCE33L2407): penicillinase repressor [K02171]
bla (BCE33L2247): beta-lactamase [K17836; EC 3.5.2.6]
BCE33L1771: multidrug ABC transporter, ATP-binding protein [K18104; EC 7.6.2.2]
BCE33L1431: penicillin-binding protein [K05366; EC 2.4.99.28, 3.4.16.4]
pbp1A (BCE33L2108): penicillin-binding protein 1A [K05366; EC 2.4.99.28, 3.4.16.4]
pbpF (BCE33L0985): penicillin-binding protein 1 [K12555; EC 2.4.99.28, 3.4.16.4]
pbp2A (BCE33L1336): penicillin-binding protein 2A [K12555; EC 2.4.99.28, 3.4.16.4]
bla (BCE33L3155): beta-lactamase II [K17837; EC 3.5.2.6]

## Modules complete in this genome
beta-Lactam resistance, Bla system (M00627)
